Inositol phosphate metabolism in Kocuria rhizophila DC2201
Subsystem of AGORA 1.03 Kocuria rhizophila DC2201, a genome-scale metabolic model of Kocuria rhizophila DC2201. It holds 4 reactions and 2 genes.

- 1D-myo-inositol 1-phosphate(2-) <-> D-Glucose 6-phosphate in the cytosol. Myo-inositol-1-phosphate isomerase, encoded by g.1142.peg.1786.
- H2O + 1D-myo-inositol 1-phosphate(2-) -> myo-inositol + phosphate in the cytosol. Myo-Inositol 1-Phosphatase (EC 3.1.3.25), encoded by g.1142.peg.820.
- H2O + 1D-myo-inositol 3-phosphate(2-) -> myo-inositol + phosphate in the cytosol. Myo-Inositol 3-Phosphatase (EC 3.1.3.25), encoded by g.1142.peg.820.
- H2O + 1D-myo-inositol 4-phosphate(2-) -> myo-inositol + phosphate in the cytosol. Myo-Inositol 4-Phosphatase (EC 3.1.3.25), encoded by g.1142.peg.820.

Genes: g.1142.peg.1786, g.1142.peg.820